Path2Models BMID000000141083: Aminobenzoate degradation
Organism: Veillonella parvula (strain ATCC 10790 / DSM 2008 / JCM 12972 / Te3)
7 reactions and 1 gene.
The model assigns no subsystems; reactions are grouped by the KEGG pathway of their KEGG reaction, so a group may be only a fragment of its pathway. Arrows are two-way because the pipeline did not curate directions.

1. R07833 (MNXR60528_i), EC 2.3.1.-
   CoA + 3-hydroxy-5- oxohexanoyl-CoA ⇌ acetyl-CoA(4-) + (S)-3-hydroxybutanoyl-CoA(4-)  (intracellular)

2. (S)-3-Hydroxybutanoyl-CoA hydro-lyase (MNXR1863_i), EC 4.2.1.-, 4.2.1.116, 4.2.1.17, 4.2.1.55
   H2O + crotonoyl-CoA(4-) ⇌ (S)-3-hydroxybutanoyl-CoA(4-)  (intracellular)
   Genes: MetaCyc_GHOS_1493_MONOMER

3. 3-hydroxy-5-oxohexanoyl-CoA:acetate CoA-transferase (MNXR60527_i), EC 2.8.3.-, 2.8.3.8
   acetate + 3-hydroxy-5- oxohexanoyl-CoA ⇌ acetyl-CoA(4-) + 3-hydroxy-5-oxohexanoate  (intracellular)

4. R07831 (MNXR60526_i), EC 3.7.1.-
   H2O + Dihydrophloroglucinol ⇌ H(+) + 3-hydroxy-5-oxohexanoate  (intracellular)

5. Gallate carboxy-lyase (MNXR7057_i), EC 4.1.1.59
   H(+) + gallate ⇌ CO(2) + pyrogallol  (intracellular)

6. 1,2,3,5-Tetrahydroxybenzene:1,2,3-trihydroxybenzene hydroxytransferase (MNXR7438_i), EC 1.97.1.2
   pyrogallol + 1,2,3,5-tetrahydroxybenzene ⇌ phloroglucinol + 1,2,3,5-tetrahydroxybenzene  (intracellular)

7. dihydrophloroglucinol:NADP+ oxidoreductase (MNXR56606_i), EC 1.3.1.57
   H(+) + phloroglucinol + NADPH ⇌ Dihydrophloroglucinol + NADP(+)  (intracellular)